One subsystem of AGORA2 Ureaplasma urealyticum serovar 4 str ATCC 27816, a genome-scale metabolic model of Ureaplasma urealyticum serovar 4 str ATCC 27816, version 2.01: 3 reactions and 2 genes.

reaction | equation | compartment | EC | gene rule | PMID
Retinol Isomerase (11-Cis) | All-trans-Retinol <-> 11-cis-retinol | cytosol | 5.2.1.7 | WP_004025846.1 | -
Long-Chain-Alcohol O-Fatty-Acyltransferase | Palmitoyl-CoA (n-C16:0CoA) + 11-cis-retinol <-> 11-Cis-Retinyl-Palmitate + CoA | cytosol | 2.3.1.75, 2.3.1.76, 2.3.1.135 | UUR4_RS00780 | -
Acyl-CoA:retinol O-acyltransferase | Acyl coenzyme A + All-trans-Retinol <-> Retinyl Ester + CoA + H+ | cytosol | - | UUR4_RS00780 | -

Subsystem: Vitamin A metabolism